Ascorbate and aldarate metabolism - Bacillus sp. BS34A
KEGG pathway bacl00053
Organism: Bacillus sp. BS34A (Prokaryotes > Bacteria > Bacilli > Bacillus)
The steps and any description are KEGG's general ones. This genome's genes are matched to them by orthology.
Class: Metabolism > Carbohydrate metabolism

[Reactions]
UDP-glucose => UDP-glucuronate. UDP-glucose + H2O + 2 NAD+ <=> UDP-glucuronate + 2 NADH + 2 H+ (R00286, EC 1.1.1.22). Catalysed by UDPglucose 6-dehydrogenase: tuaD (BS34A_38690), ytcA (BS34A_33520), ywqF (BS34A_39360).
L-Ribulose 5-phosphate <=> D-Xylulose 5-phosphate (R05850, EC 5.1.3.4). Catalysed by L-ribulose-5-phosphate 4-epimerase: araD (BS34A_31400).
D-Glucuronolactone <=> D-Glucarate. D-Glucuronolactone + NAD+ + 2 H2O <=> D-Glucarate + NADH + H+ (R02957, EC 1.2.1.3). Catalysed by aldehyde dehydrogenase (NAD+): ywdH (BS34A_41140), aldX (BS34A_43120), aldY (BS34A_42040), dhaS (BS34A_21420).
D-Glucarate <=> 5-Dehydro-4-deoxy-D-glucarate. D-Glucarate <=> 5-Dehydro-4-deoxy-D-glucarate + H2O (R02752, EC 4.2.1.40). Catalysed by glucarate dehydratase: gudD (BS34A_03030).
5-Dehydro-4-deoxy-D-glucarate <=> 2,5-Dioxopentanoate. 5-Dehydro-4-deoxy-D-glucarate <=> 2,5-Dioxopentanoate + H2O + CO2 (R02279, EC 4.2.1.41). Catalysed by 5-dehydro-4-deoxyglucarate dehydratase: ycbC (BS34A_03000).
2,5-Dioxopentanoate <=> 2-Oxoglutarate. 2,5-Dioxopentanoate + NADP+ + H2O <=> 2-Oxoglutarate + NADPH + H+ (R00264, EC 1.2.1.3). Catalysed by aldehyde dehydrogenase (NAD+): ywdH, aldX, aldY, dhaS.
D-Glucarate <=> 2-Dehydro-3-deoxy-D-glucarate. D-Glucarate <=> 2-Dehydro-3-deoxy-D-glucarate + H2O (R08056, EC 4.2.1.40). Catalysed by glucarate dehydratase: gudD.
D-Galactarate <=> 5-Dehydro-4-deoxy-D-glucarate. D-Galactarate <=> 5-Dehydro-4-deoxy-D-glucarate + H2O (R05608, EC 4.2.1.42). Catalysed by galactarate dehydratase: garD (BS34A_03050).
